glycanaerobicNO3 (SBRG/MetPath): Tyrosine, Tryptophan, and Phenylalanine Metabolism
Organism: Escherichia coli str. K-12 substr. MG1655
23 reactions and 24 genes.

reaction | equation | compartment | EC | gene rule | PMID
DDPA: 3-deoxy-D-arabino-heptulosonate 7-phosphate synthetase | D-Erythrose 4-phosphate + H2O + Phosphoenolpyruvate → 2-Dehydro-3-deoxy-D-arabino-heptonate 7-phosphate + Phosphate | cytosol | 2.5.1.54 | aroF [b2601] or aroG [b0754] or aroH [b1704] | -
DHQS: 3-dehydroquinate synthase | 2-Dehydro-3-deoxy-D-arabino-heptonate 7-phosphate → 3-Dehydroquinate + Phosphate | cytosol | 4.2.3.4 | aroB [b3389] | -
DHQTi: 3-dehydroquinate dehydratase, irreversible | 3-Dehydroquinate → 3-Dehydroshikimate + H2O | cytosol | 4.2.1.10 | aroD [b1693] | -
SHK3Dr: Shikimate dehydrogenase | 3-Dehydroshikimate + H+ + NADPH ⇌ NADP+ + Shikimate | cytosol | 1.1.1.25, 1.1.1.282 | ydiB [b1692] or aroE [b3281] | -
SHKK: Shikimate kinase | ATP + Shikimate → ADP + H+ + Shikimate 5-phosphate | cytosol | 2.7.1.71 | aroK [b3390] or aroL [b0388] | -
PSCVT: 3-phosphoshikimate 1-carboxyvinyltransferase | Phosphoenolpyruvate + Shikimate 5-phosphate ⇌ 5-O-(1-Carboxyvinyl)-3-phosphoshikimate + Phosphate | cytosol | 2.5.1.19 | aroA [b0908] | -
CHORS: Chorismate synthase | 5-O-(1-Carboxyvinyl)-3-phosphoshikimate → Chorismate + Phosphate | cytosol | 4.2.3.5 | aroC [b2329] | -
ANS: Anthranilate synthase | Chorismate + L-Glutamine → Anthranilate + L-Glutamate + H+ + Pyruvate | cytosol | 4.1.3.27 | trpD [b1263] and trpE [b1264] | -
ACANTHAT: Acetyl-CoA:anthranilate acetyltransferase | Acetyl-CoA + Anthranilate → N-Acetylanthranilate + CoA | cytosol | - | nhoA [b1463] | -
ANPRT: Anthranilate phosphoribosyltransferase | Anthranilate + 5-Phospho-alpha-D-ribose 1-diphosphate → Diphosphate + N-(5-Phospho-D-ribosyl)anthranilate | cytosol | 2.4.2.18 | trpD [b1263] | -
PRAIi: Phosphoribosylanthranilate isomerase (irreversible) | N-(5-Phospho-D-ribosyl)anthranilate → 1-(2-Carboxyphenylamino)-1-deoxy-D-ribulose 5-phosphate | cytosol | 5.3.1.24 | trpC [b1262] | -
IGPS: Indole-3-glycerol-phosphate synthase | 1-(2-Carboxyphenylamino)-1-deoxy-D-ribulose 5-phosphate + H+ → C'-(3-Indolyl)-glycerol 3-phosphate + CO2 + H2O | cytosol | 4.1.1.48 | trpC [b1262] | -
TRPS1: Tryptophan synthase (indoleglycerol phosphate) | C'-(3-Indolyl)-glycerol 3-phosphate + L-Serine → Glyceraldehyde 3-phosphate + H2O + L-Tryptophan | cytosol | 4.2.1.20 | trpA [b1260] and trpB [b1261] | -
TRPAS2: Tryptophanase (L-tryptophan) | H2O + L-Tryptophan ⇌ Indole + Ammonium + Pyruvate | cytosol | 4.1.99.1 | tnaA [b3708] | -
TRPS2: Tryptophan synthase (indole) | Indole + L-Serine → H2O + L-Tryptophan | cytosol | 4.2.1.122, 4.2.1.20 | trpA [b1260] and trpB [b1261] | -
TRPS3: Tryptophan synthase (indoleglycerol phosphate) | C'-(3-Indolyl)-glycerol 3-phosphate → Glyceraldehyde 3-phosphate + Indole | cytosol | 4.1.2.8, 4.2.1.20 | trpA [b1260] and trpB [b1261] | -
PHETA1: Phenylalanine transaminase | 2-Oxoglutarate + L-Phenylalanine ⇌ L-Glutamate + Phenylpyruvate | cytosol | 2.6.1.1, 2.6.1.5, 2.6.1.57 | tyrB [b4054] or aspC [b0928] or ilvE [b3770] | -
TYRTA: Tyrosine transaminase | 2-Oxoglutarate + L-Tyrosine ⇌ 3-(4-Hydroxyphenyl)pyruvate + L-Glutamate | cytosol | 2.6.1.1, 2.6.1.5, 2.6.1.57 | tyrB [b4054] or aspC [b0928] | -
CHORM: Chorismate mutase | Chorismate → Prephenate | cytosol | 5.4.99.5 | pheA [b2599] or tyrA [b2600] | -
PPND: Prephenate dehydrogenase | NAD+ + Prephenate → 3-(4-Hydroxyphenyl)pyruvate + CO2 + NADH | cytosol | 1.3.1.12 | tyrA [b2600] | -
PPNDH: Prephenate dehydratase | H+ + Prephenate → CO2 + H2O + Phenylpyruvate | cytosol | 4.2.1.51, 4.2.1.91 | pheA [b2599] | -
QUINDH: Quinate dehydrogenase | NAD+ + Quinate ⇌ 3-Dehydroquinate + 2 H+ + NADH | cytosol | 1.1.1.24, 1.1.1.282 | ydiB [b1692] | -
TYRPpp: Phospho-L-tyrosine phosphatase (periplasmic) | H2O + Phosphotyrosine → Phosphate + L-Tyrosine | periplasm | - | aphA [b4055] | -